Published model iMM1415: Vitamin B6 metabolism
Organism: Mus musculus
3 reactions and 2 genes.
The model file names no subsystems; reactions are grouped by the subsystem or pathway that their identifiers have in BiGG, VMH, KEGG or MetaCyc, so a group may be only a fragment of its pathway.

1. PDX5PO
   O2 + Pyridoxine 5'-phosphate <=> Hydrogen peroxide + Pyridoxal 5'-phosphate  (cytosol)
   Genes: Pnpo

2. PYAM5POr
   H2O + O2 + Pyridoxamine 5'-phosphate <=> Hydrogen peroxide + Ammonium + Pyridoxal 5'-phosphate  (cytosol)
   Genes: Pnpo

3. Pyridoxal dehydrogenase (PYDXDH), EC 1.2.3.8
   H2O + O2 + Pyridoxal => 4-Pyridoxate + Hydrogen peroxide  (cytosol)
   Genes: Aox1

Genes: Pnpo, Aox1